1134454.3 (emmamglass/PATHGENN): Glutathione metabolism
Organism: Cutibacterium acnes HL096PA1
8 reactions and 8 genes.
The model file names no subsystems; reactions are grouped by the subsystem or pathway that their identifiers have in BiGG, VMH, KEGG or MetaCyc, so a group may be only a fragment of its pathway.
Gene identifiers with a prefix, such as hpaz:K756_11830, appear to be sequence matches in KEGG and can belong to other species.

1. (5-Glutamyl)-peptide:amino-acid 5-glutamyltransferase (rxn11997_c), EC 2.3.2.2
   R-S-Glutathione + H2O ⇌ R-S-Cysteinylglycine + L-Glutamate  (cytosol)
   Genes: hpaz:K756_11830

2. Glutathione Gamma-Glutamylaminopeptidase (rxn33431_c), EC 2.3.2.2, 3.4.19.13
   H2O + GSH ⇌ L-Glutamate + Cys-Gly  (cytosol)
   Genes: hpaz:K756_11830

3. Glutathione:L-Amino-Acid 5-Glutamyltransferase (rxn05952_c), EC 2.3.2.2
   L-Amino acid + GSH ⇌ (5-L-Glutamyl)-L-amino acid + Cys-Gly  (cytosol)
   Genes: hpaz:K756_11830

4. L-cysteinylglycine dipeptidase (rxn32991_c), EC 3.4.11.1, 3.4.11.2, 3.4.11.23
   H2O + Cys-Gly ⇌ L-Cysteine + Glycine  (cytosol)
   Genes: pac:PPA0694 or pac:PPA1627 or pak:HMPREF0675_4665 or pak:HMPREF0675_5043

5. Cytosol Aminopeptidase (rxn31689_c), EC 3.4.11.1, 3.4.11.2, 3.4.11.23
   H2O + R-S-Cysteinylglycine ⇌ R-S-Alanine + Glycine  (cytosol)
   Genes: pac:PPA0694 or pac:PPA1627 or pak:HMPREF0675_4665 or pak:HMPREF0675_5043

6. Glutathione Reductase (Nadph) (rxn32133_c), EC 1.6.4.2, 1.8.1.7
   Oxidized glutathione + NADPH + H+ ⇌ NADP + 2 GSH  (cytosol)
   Genes: llm:llmg_2331

7. Isocitrate Dehydrogenase (Nadp+) (rxn33806_c), EC 1.1.1.42
   NADP + Isocitrate → NADPH + CO2 + 2-Oxoglutarate  (cytosol)
   Genes: pak:HMPREF0675_4792

8. S-adenosylmethioninamine:cadaverine 3-aminopropyltransferase (rxn12049_c), EC 2.5.1.16
   Cadaverine + S-Adenosylmethioninamine ⇌ Aminopropylcadaverine + H+ + 5-Methylthioadenosine  (cytosol)
   Genes: pig:EGT29_20385

Genes: hpaz:K756_11830, llm:llmg_2331, pac:PPA0694, pac:PPA1627, pak:HMPREF0675_4665, pak:HMPREF0675_5043, pak:HMPREF0675_4792, pig:EGT29_20385